Nucleotides and nucleic acids in an organism or community that the file does not name
Subsystem of SRR9206484.asm1 (Gibbons-Lab/2021_microbiome_course_data), a genome-scale metabolic model of an organism or community that the file does not name. It holds 4 reactions and 3 genes.
The model file names no subsystems; reactions are grouped by the subsystem or pathway that their identifiers have in BiGG, VMH, KEGG or MetaCyc, so a group may be only a fragment of its pathway.

reaction | equation | compartment | EC | gene rule | PMID
3NUCLE4: 3  nucleotidase  guanosine 3  phosphate | Guanosine 3 phosphate + H2O <=> Guanosine + Phosphate | cytosol | 3.1.3.6 | k141_128_29 | -
ADADir: Deoxycytidine kinase | ATP + Deoxycytidine => ADP + DCMP + H+ | cytosol | 2.7.1.145, 2.7.1.213, 2.7.1.74 | k141_101_3 | -
PRFGS_1: Phosphoribosylformylglycinamidine synthase | ATP + N2-Formyl-N1-(5-phospho-D-ribosyl)glycinamide + L-Glutamine + H2O => ADP + 2-(Formamido)-N1-(5-phospho-D-ribosyl)acetamidine + L-Glutamate + 2 H+ + Phosphate | cytosol | 6.3.5.3 | k141_68_52 | -
URIC: Uricase | 2 H2O + O2 + Urate => Allantoin + CO2 + Hydrogen peroxide | cytosol | 1.7.3.3 | - | -

Genes: k141_128_29, k141_101_3, k141_68_52